Dioxin degradation in Xanthomonas oryzae pv. oryzae (strain PXO99A)
Subsystem of Path2Models BMID000000140806, a genome-scale metabolic model of Xanthomonas oryzae pv. oryzae (strain PXO99A). It holds 4 reactions and 1 gene.
The model assigns no subsystems; reactions are grouped by the KEGG pathway of their KEGG reaction, so a group may be only a fragment of its pathway. Arrows are two-way because the pipeline did not curate directions.

1. biphenyl,NADH2:oxygen oxidoreductase (2,3-hydroxylating), EC 1.14.12.18
   H(+) + NADH(2-) + biphenyl + dioxygen ⇌ (1S,2R)-3-phenylcyclohexa-3,5-diene-1,2-diol + NAD(+)  (intracellular)
   Genes: PXO_01974
   KEGG R05263

2. biphenyl,NADH:oxygen oxidoreductase (2,3-hydroxylating), EC 1.14.12.18
   H(+) + biphenyl + dioxygen + NADPH ⇌ (1S,2R)-3-phenylcyclohexa-3,5-diene-1,2-diol + NADP(+)  (intracellular)
   Genes: PXO_01974
   KEGG R05264

3. R05262, EC 1.14.12.18
   H(+) + dioxygen + NADPH + 4-chlorobiphenyl ⇌ NADP(+) + (1S,2R)-3-(4-chlorophenyl)cyclohexa-3,5-diene-1,2-diol  (intracellular)
   Genes: PXO_01974
   KEGG R05262

4. biphenyl,NADH:oxygen oxidoreductase (2,3-hydroxylating), EC 1.14.12.18
   H(+) + NADH(2-) + dioxygen + 4-chlorobiphenyl ⇌ (1S,2R)-3-(4-chlorophenyl)cyclohexa-3,5-diene-1,2-diol + NAD(+)  (intracellular)
   Genes: PXO_01974
   KEGG R05261